One subsystem of AGORA2 Clostridium botulinum BKT015925, a genome-scale metabolic model of Clostridium botulinum BKT015925, version 2.01: 5 reactions and 10 genes.

reaction | equation | compartment | EC | gene rule | PMID
Aminobutyraldehyde Dehydrogenase | 4-Aminobutanal + Water + Nicotinamide adenine dinucleotide -> 4-Aminobutanoate + 2 proton + Nicotinamide adenine dinucleotide - reduced | cytosol | 1.2.1.-, 1.2.1.19, 1.2.1.3 | CBC4_RS04700 or WP_013725147.1 | -
Aspartate 1-Decarboxylase | L-aspartate + proton -> beta-alanine + Carbon dioxide | cytosol | 4.1.1.11, 4.1.1.15 | 929506.3.507.peg | -
N-(D-1-carboxyethyl)-beta-alanine:NAD+ oxidoreductase(beta-alanine-forming) | beta-Alanopine + Water + Nicotinamide adenine dinucleotide <-> beta-alanine + proton + Nicotinamide adenine dinucleotide - reduced + Pyruvate | cytosol | - | CBC4_RS01725 | -
N-Acetyl-beta-alanine amidohydrolase | Water + N-Acetyl-beta-alanine <-> Acetate + beta-alanine | cytosol | - | CBC4_RS10180 or WP_013724860.1 or CBC4_RS03295 or WP_013726231.1 | -
beta-Alanyl-CoA cmmonia-lyase | beta-Alanyl-CoA <-> proton + Ammonium + acryloyl-CoA(4-) | cytosol | - | WP_013726077.1 or CBC4_RS09375 | -

Subsystem: Beta-alanine metabolism